One subsystem of Leptolyngbya_sp.O-77 (paromita98/RECONSTRUCTION-OF-GENOME-SCALE-METABOLIC-MODEL), a genome-scale metabolic model of an organism or community that the file does not name: 3 reactions and 2 genes.

reaction | equation | compartment | EC | gene rule | PMID
ATP:L-homoserine O-phosphotransferase | ATP + L-Homoserine → H+ + ADP + O-Phospho-L-homoserine | cytosol | 2.7.1.39 | NZ_AP017367_1_2827313_2828206 | -
O-phospho-L-homoserine phosphate-lyase (adding water;L-threonine-forming) | H2O + O-Phospho-L-homoserine ⇌ Phosphate + L-Threonine | cytosol | 4.2.3.1 | NZ_AP017367_1_181615_182589 | -
O-Phospho-4-hydroxy-L-threonine phospho-lyase (adding water) | H2O + 4-(Phosphonooxy)-threonine ⇌ Phosphate + 4-Hydroxy-L-threonine | cytosol | 4.2.3.1 | NZ_AP017367_1_181615_182589 | -

Genes: NZ_AP017367_1_181615_182589, NZ_AP017367_1_2827313_2828206

Subsystem: L-threonine biosynthesis